One subsystem of AGORA2 Mobiluncus mulieris 28 1, a genome-scale metabolic model of Mobiluncus mulieris 28 1, version 2.01: 5 reactions and 6 genes.
Reactions are grouped by the subsystem they have in other AGORA2 strains.

1. Galactokinase, EC 2.7.1.6
   ATP + D-Galactose → ADP + D-galactopyranose 1-phosphate + H+  (cytoplasm)
   Genes: HMPREF0578_RS02055

2. Galactose-1-Phosphate Uridylyltransferase, EC 2.7.7.10, 2.7.7.64
   D-galactopyranose 1-phosphate + H+ + UTP ⇌ Diphosphate + UDP-D-galactose(2-)  (cytoplasm)
   Genes: HMPREF0578_RS02050

3. UDPglucose 4-Epimerase, EC 5.1.3.2
   UDPglucose ⇌ UDP-D-galactose(2-)  (cytoplasm)
   Genes: HMPREF0578_RS00780 or HMPREF0578_RS09980

4. UTP-Glucose-1-Phosphate Uridylyltransferase, EC 2.7.7.9
   D-Glucose 1-phosphate + H+ + UTP ⇌ Diphosphate + UDPglucose  (cytoplasm)
   Genes: HMPREF0578_RS00055

5. Tagatose-bisphosphate aldolase, EC 4.1.2.40
   D-Tagatose 1,6-biphosphate ⇌ Dihydroxyacetone phosphate + Glyceraldehyde 3-phosphate  (cytoplasm)
   Genes: HMPREF0578_RS08160

Genes: HMPREF0578_RS02055, HMPREF0578_RS02050, HMPREF0578_RS00055, HMPREF0578_RS08160, HMPREF0578_RS00780, HMPREF0578_RS09980

Subsystem: Galactose metabolism